Skeletal Muscle ['T1(81375)'] (ACabbia/tissueModels-distance): O-Glycan biosynthesis
Organism: an organism or community that the file does not name
7 reactions and 20 genes.
The model file names no subsystems; reactions are grouped by the subsystem or pathway that their identifiers have in BiGG, VMH, KEGG or MetaCyc, so a group may be only a fragment of its pathway.

reaction | equation | compartment | EC | gene rule | PMID
GalNAc transferase, Golgi apparatus | protein-linked serine or threonine residue (O-glycosylation site) + UDP-N-acetyl-D-galactosamine(2-) -> 0.2 Tn antigen + H+ + UDP(3-) | Golgi apparatus | - | HGNC:19873 or HGNC:19875 or HGNC:19877 or HGNC:21531 or HGNC:22946 or HGNC:23242 or HGNC:4123 or HGNC:4124 or HGNC:4125 or HGNC:4126 or HGNC:4127 or HGNC:4128 or HGNC:4129 or HGNC:4130 or HGNC:4131 | -
Core 3 beta-GlcNAc-transferase, Golgi apparatus | Tn antigen + UDP-N-acetyl-alpha-D-glucosamine(2-) -> Core 3 + H+ + UDP(3-) | Golgi apparatus | 2.4.1.147 | HGNC:24141 | -
Core 4 beta6-GalNAc-transferase, Golgi apparatus | Core 3 + UDP-N-acetyl-alpha-D-glucosamine(2-) -> Core 4 + H+ + UDP(3-) | Golgi apparatus | 2.4.1.148 | HGNC:4205 | -
Core 6 beta-GlcNAc-transferase A, Golgi apparatus | Tn antigen + UDP-N-acetyl-alpha-D-glucosamine(2-) -> Core 6 + H+ + UDP(3-) | Golgi apparatus | - | HGNC:4203 | -
N-acetylgalactosamine 4-beta-galactosyltransferase, Golgi apparatus | Core 6 + UDP-D-galactose(2-) -> F1alpha + H+ + UDP(3-) | Golgi apparatus | - | - | -
N-acetylgalactosamine 3-beta-galactosyltransferase, Golgi apparatus | Tn antigen + UDP-D-galactose(2-) -> T antigen (core 1) + H+ + UDP(3-) | Golgi apparatus | 2.4.1.122 | HGNC:24337 | -
Core 2 acetylglucosaminyltransferase, Golgi apparatus | T antigen (core 1) + UDP-N-acetyl-alpha-D-glucosamine(2-) -> Core 2 + H+ + UDP(3-) | Golgi apparatus | 2.4.1.102 | HGNC:17973 or HGNC:4203 or HGNC:4205 | -

Genes: HGNC:17973, HGNC:4203, HGNC:4205, HGNC:24141, HGNC:19873, HGNC:19875, HGNC:19877, HGNC:21531, HGNC:22946, HGNC:23242, HGNC:4123, HGNC:4124, HGNC:4125, HGNC:4126, HGNC:4127, HGNC:4128, HGNC:4129, HGNC:4130, HGNC:4131, HGNC:24337